BF_LR_Cellulose (itsamit/BovineGut): Glycosphingolipid biosynthesis - ganglio series
Organism: an organism or community that the file does not name
4 reactions and 19 genes.
The model file names no subsystems; reactions are grouped by the subsystem or pathway that their identifiers have in BiGG, VMH, KEGG or MetaCyc, so a group may be only a fragment of its pathway.

reaction | equation | compartment | EC | gene rule | PMID
CMP N acetylneuraminate alpha N acetylneuraminyl 2 3 beta D galactoside alpha 2 8 N acetylneuraminyltransferase | CMP-N-acetylneuraminate + GM3 ⇌ GD3 + CMP + H+ | c0bf | 2.4.99.8 | fig|6666666.1032887.peg.3363 | -
D Galactosyl N acetyl D galactosaminyl N acetylneuraminyl D galactosyl D glucosylceramide galactohydrolase | H2O + GM1 ⇌ Galactose + GM2 | c0bf | 3.2.1.23 | fig|6666666.1032887.peg.905 or fig|6666666.1032887.peg.3295 or fig|6666666.1032887.peg.3066 or fig|6666666.1032887.peg.257 or fig|6666666.1032887.peg.1166 or fig|6666666.1032887.peg.291 or fig|6666666.1032887.peg.3127 or fig|6666666.1032887.peg.1806 or fig|6666666.1032887.peg.614 or fig|6666666.1032887.peg.2198 or fig|6666666.1032887.peg.133 or fig|6666666.1032887.peg.293 or fig|6666666.1032887.peg.1157 or fig|6666666.1032887.peg.135 or fig|6666666.1032887.peg.2567 or fig|6666666.1032887.peg.405 | -
CMP N acetylneuraminate alpha N acetylneuraminyl 2 3 beta D galactoside alpha 2 8 N acetylneuraminyltransferase | CMP-N-acetylneuraminate + GM3 ⇌ GD3 + CMP + H+ | c0lr | 2.4.99.8 | fig|6666666.1104740.peg.124 | -
D Galactosyl N acetyl D galactosaminyl N acetylneuraminyl D galactosyl D glucosylceramide galactohydrolase | H2O + GM1 ⇌ Galactose + GM2 | c0lr | 3.2.1.23 | fig|6666666.1104740.peg.1505 | -

Genes: fig|6666666.1032887.peg.3363, fig|6666666.1032887.peg.905, fig|6666666.1032887.peg.3295, fig|6666666.1032887.peg.3066, fig|6666666.1032887.peg.257, fig|6666666.1032887.peg.1166, fig|6666666.1032887.peg.291, fig|6666666.1032887.peg.3127, fig|6666666.1032887.peg.1806, fig|6666666.1032887.peg.614, fig|6666666.1032887.peg.2198, fig|6666666.1032887.peg.133, fig|6666666.1032887.peg.293, fig|6666666.1032887.peg.1157, fig|6666666.1032887.peg.135, fig|6666666.1032887.peg.2567, fig|6666666.1032887.peg.405, fig|6666666.1104740.peg.124, fig|6666666.1104740.peg.1505